Cardiolipin Biosynthesis CL(a-13:0/i-16:0/i-16:0/a-25:0) (SMP0046729, PW047635)

Organism: Homo sapiens
Category: Disease

Steps
1. NADH + Dihydroxyacetone phosphate + Hydrogen Ion => NAD + Glycerol 3-phosphate; catalyst: Glycerol-3-phosphate dehydrogenase [NAD(+)], cytoplasmic (GPD1)
2. Anteisotridecanoyl-CoA + Glycerol 3-phosphate => Coenzyme A + LPA(a-13:0/0:0); catalyst: Glycerol-3-phosphate acyltransferase 1, mitochondrial (GPAM)
3. Isohexadecanoyl-CoA + LPA(a-13:0/0:0) => Coenzyme A + PA(a-13:0/i-16:0); catalyst: 1-acyl-sn-glycerol-3-phosphate acyltransferase epsilon (AGPAT5)
4. Cytidine triphosphate + PA(a-13:0/i-16:0) => CDP-DG(a-13:0/i-16:0) + Pyrophosphate; catalyst: Phosphatidate cytidylyltransferase 2 (CDS2); EC 2.7.7.41
5. CDP-DG(a-13:0/i-16:0) + Glycerol 3-phosphate => Cytidine monophosphate + PGP(a-13:0/i-16:0); catalyst: CDP-diacylglycerol--glycerol-3-phosphate 3-phosphatidyltransferase, mitochondrial (PGS1); EC 2.7.8.5
6. Water + PGP(a-13:0/i-16:0) => Phosphate + PG(a-13:0/i-16:0); catalyst: Phosphatidylglycerophosphatase and protein-tyrosine phosphatase 1 (PTPMT1)
7. CDP-DG(i-16:0/a-25:0) + PG(a-13:0/i-16:0) => Cytidine monophosphate + CL(a-13:0/i-16:0/i-16:0/a-25:0); catalyst: Cardiolipin synthase (CRLS1)

Linked pathways
Glycolysis via Dihydroxyacetone phosphate

Proteins
Phosphatidate cytidylyltransferase 2 (CDS2, O95674); Cardiolipin synthase (CRLS1, Q9UJA2); CDP-diacylglycerol--glycerol-3-phosphate 3-phosphatidyltransferase, mitochondrial (PGS1, Q32NB8); Glycerol-3-phosphate acyltransferase 1, mitochondrial (GPAM, Q9HCL2); Glycerol-3-phosphate dehydrogenase [NAD(+)], cytoplasmic (GPD1, P21695); Phosphatidylglycerophosphatase and protein-tyrosine phosphatase 1 (PTPMT1, Q8WUK0); 1-acyl-sn-glycerol-3-phosphate acyltransferase epsilon (AGPAT5, Q9NUQ2)

Metabolites
Anteisotridecanoyl-CoA; CDP-DG(a-13:0/i-16:0); CDP-DG(i-16:0/a-25:0); CL(a-13:0/i-16:0/i-16:0/a-25:0); Coenzyme A; Cytidine monophosphate; Cytidine triphosphate; Dihydroxyacetone phosphate; Glycerol 3-phosphate; Hydrogen Ion; Isohexadecanoyl-CoA; LPA(a-13:0/0:0); NAD; NADH; PA(a-13:0/i-16:0); PG(a-13:0/i-16:0); PGP(a-13:0/i-16:0); Phosphate; Pyrophosphate; Water

Summary
Cardiolipin (CL) is an important component of the inner mitochondrial membrane where it constitutes about 20% of the total lipid composition. It is essential for the optimal function of numerous enzymes that are involved in mitochondrial energy metabolism. (Wikipedia) Cardiolipin biosynthesis occurs mainly in the mitochondria, but there also exists an alternative synthesis route for CDP-diacylglycerol that takes place in the endoplasmic reticulum. This second route may supplement this pathway. All membrane-localized enzymes are coloured dark green in the image. First, dihydroxyacetone phosphate (or glycerone phosphate) from glycolysis is used by the cytosolic enzyme glycerol-3-phosphate dehydrogenase [NAD(+)] to synthesize sn-glycerol 3-phosphate. Second, the mitochondrial outer membrane enzyme glycerol-3-phosphate acyltransferase esterifies an acyl-group to the sn-1 position of sn-glycerol 3-phosphate to form 1-acyl-sn-glycerol 3-phosphate (lysophosphatidic acid or LPA). Third, the enzyme 1-acyl-sn-glycerol-3-phosphate acyltransferase converts LPA into phosphatidic acid (PA or 1,2-diacyl-sn-glycerol 3-phosphate) by esterifying an acyl-group to the sn-2 position of the glycerol backbone. PA is then transferred to the inner mitochondrial membrane to continue cardiolipin synthesis. Fourth, magnesium-dependent phosphatidate cytidylyltransferase catalyzes the conversion of PA into CDP-diacylglycerol. Fifth, CDP-diacylglycerol--glycerol-3-phosphate 3-phosphatidyltransferase synthesizes phosphatidylglycerophosphate (PGP). Sixth, phosphatidylglycerophosphatase and protein-tyrosine phosphatase dephosphorylates PGP to form phosphatidylglycerol (PG). Last, cardiolipin synthase catalyzes the synthesis of cardiolipin by transferring a phosphatidyl group from a second CDP-diacylglycerol to PG. It requires a divalent metal cation cofactor. Newly synthesized cardiolipins undergo remodeling, a process carried out by the enzyme tafazzin. A mutated tafazzin gene disrupts this post-synthetic remodeling and causes Barth syndrome (BTHS), an X-linked human disease (PMID: 16973164). BTHS patients seem to lack acyl specificity and consequently, many potential cardiolipin species can exist (PMID: 16226238).

References
PMID 16678169, PMID 21173190, PMID 22409430, PMID 18238778, PMID 16460752, PMID 24549054, PMID 7772607, PMID 14702039, PMID 17974005